# 2-Acyl-sn-glycero-3-phosphoethanolamine (N-C18:0) metabolism (SMP0708453)

Organism: Erwinia tasmaniensis Et1/99
Category: Metabolite Pathway / Metabolic
Propagated by homology from SMP0653520

## Description
The metabolism of 1-Acyl-sn-glycero-3-phosphoethanolamine compounds represents a tightly coordinated sequence of biosynthetic and degradative processes that connect lipid metabolism with central carbon pathways such as glycolysis. The pathway typically begins with the formation of glycerol 3-phosphate, generated through the NADPH-dependent reduction of dihydroxyacetone phosphate (DHAP) by glycerol-3-phosphate dehydrogenase, linking the lipid pathway to glycolytic intermediates. This glycerol 3-phosphate then serves as a foundational scaffold for phospholipid biosynthesis. In the first acylation step, glycerol-3-phosphate acyltransferase transfers an acyl group from a corresponding acyl-CoA (such as lauroyl-, myristoyl-, or palmitoyl-CoA) to the sn-1 position, producing a lysophosphatidic acid (LysoPA) species. A second acyl chain, typically unsaturated, is added at the sn-2 position by 1-acylglycerol-3-phosphate O-acyltransferase, forming a fully acylated phosphatidic acid (PA). This PA is then activated by CDP-diglyceride synthetase using cytidine triphosphate (CTP) to yield CDP-diacylglycerol (CDP-DG), a key intermediate in the biosynthesis of phospholipids. Through the action of phosphatidylserine synthase, L-serine is incorporated to form phosphatidylserine (PS), which is subsequently decarboxylated by phosphatidylserine decarboxylase to produce phosphatidylethanolamine (PE). This PE can then undergo N-acylation of its ethanolamine headgroup, catalyzed by phospholipase A1, which transfers an additional acyl group (often saturated) from an acyl-CoA to form 1-Acyl-sn-glycero-3-phosphoethanolamine (N-acyl-PE). At this point, the N-acyl-PE molecule may function as a membrane-associated signaling or structural lipid. However, it can also be routed back into central metabolism. Glycerophosphoryl diester phosphodiesterase hydrolyzes the compound to yield 1-acyl-sn-glycerol 3-phosphate, ethanolamine, and a proton. The liberated ethanolamine is further catabolized by ethanolamine ammonia-lyase, which converts it into acetaldehyde and ammonia. Acetaldehyde is then oxidized by acetaldehyde dehydrogenase in the presence of NAD⁺ and Coenzyme A to form acetyl-CoA, a core metabolic intermediate that feeds directly into the TCA cycle or glycolysis via the acetyl-CoA.